One subsystem of Arnold2014_fum2_Cold_Loopless_tpt2 (HAHerrmann/FluxSamplingCol0Fum2), a genome-scale metabolic model of Arabidopsis thaliana: 4 reactions and 13 genes.

1. PGA kinase, EC 2.7.2.3
   ATP + 3-Phosphoglycerate <-> ADP + 3-Phospho-D-glyceroyl phosphate  (chloroplast)
   Genes: PGK1 [AT3G12780] or AT1G56190

2. TP isomerase, EC 5.3.1.1
   Glyceraldehyde 3-phosphate <-> Dihydroxyacetone phosphate  (chloroplast)
   Genes: 2*(TPI [AT3G55440] or TIM [AT2G21170])

3. FBP aldolase, EC 4.1.2.13
   Dihydroxyacetone phosphate + Glyceraldehyde 3-phosphate <-> Fructose 1,6-bisphosphate  (chloroplast)
   Genes: 4*(PDE345 [AT2G01140] or FBA5 [AT4G26530] or FBA8 [AT3G52930] or FBA2 [AT4G38970] or FBA4 [AT5G03690] or FBA1 [AT2G21330])

4. FBPase_h, EC 3.1.3.11
   H2O, water + Fructose 1,6-bisphosphate -> Orthophosphate + Fructose 6-phosphate  (chloroplast)
   Genes: 4*(HCEF1 [AT3G54050])

Genes: PGK1, AT1G56190, 2*, TPI, TIM, 4*, PDE345, FBA5, FBA8, FBA2, FBA4, FBA1, HCEF1

Subsystem: Calvin-Benson cycle, glycolysis